One subsystem of Xanthomonas_axonopodis_pv__manihotis_str__CIO151_SEED_model (davidoctaviobotero/Xpm_metabolic_model), a genome-scale metabolic model of Xanthomonas axonopodis: 22 reactions and 26 genes.
The model file names no subsystems; reactions are grouped by the subsystem or pathway that their identifiers have in BiGG, VMH, KEGG or MetaCyc, so a group may be only a fragment of its pathway.

1. O Succinyl L homoserine succinate lyase deaminating 2 oxobutanoate forming, EC 2.5.1.48, 4.3.1.-
   H2O + O-Succinyl-L-homoserine => NH3 + Succinate + H+ + 2-Oxobutyrate  (cytosol_0)
   Genes: fig|1185660.4.peg.2760

2. Acetyl-CoA:L-homoserine O-acetyltransferase, EC 2.3.1.31
   Acetyl-CoA + L-Homoserine => CoA + O-Acetyl-L-homoserine  (cytosol_0)
   Genes: fig|1185660.4.peg.2761 or fig|1185660.4.peg.1988 or fig|1185660.4.peg.2762

3. O-Acetyl-L-homoserine succinate-lyase (adding cysteine), EC 2.5.1.48
   L-Cysteine + O-Acetyl-L-homoserine <=> Acetate + H+ + Cystathionine  (cytosol_0)
   Genes: fig|1185660.4.peg.2760

4. 3-Mercaptolactate:NAD+ oxidoreductase, EC 1.1.1.27
   NAD + 3-Mercaptolactate <=> NADH + H+ + Mercaptopyruvate  (cytosol_0)
   Genes: fig|1185660.4.peg.109

5. 3-Mercaptopyruvate:cyanide sulfurtransferase, EC 2.8.1.2
   Sulfite + Mercaptopyruvate <=> Pyruvate + H2S2O3  (cytosol_0)
   Genes: fig|1185660.4.peg.1115

6. 3-sulfolactate bisulfite-lyase, EC 4.4.1.24
   3-Sulfolactate <=> Pyruvate + Sulfite  (cytosol_0)
   Genes: fig|1185660.4.peg.3703

7. S-Adenosyl-L-methionine:L-homocysteine S-methyltransferase, EC 2.1.1.10
   S-Adenosyl-L-methionine + Homocysteine => S-Adenosyl-homocysteine + L-Methionine + H+  (cytosol_0)
   Genes: fig|1185660.4.peg.1633

8. S-Adenosyl-L-homocysteine hydrolase, EC 3.3.1.1
   H2O + S-Adenosyl-homocysteine <=> Homocysteine + Adenosine  (cytosol_0)
   Genes: fig|1185660.4.peg.847 or fig|1185660.4.peg.1888

9. 5 Methyltetrahydropteroyltri L glutamate L homocysteine S methyltransferase, EC 2.1.1.14
   Homocysteine + 5-Methyltetrahydropteroyltri-L-glutamate <=> L-Methionine + Tetrahydropteroyltri-L-glutamate  (cytosol_0)
   Genes: fig|1185660.4.peg.339

10. ATP L methionine S adenosyltransferase, EC 2.5.1.6
   H2O + ATP + L-Methionine => Phosphate + PPi + S-Adenosyl-L-methionine + H+  (cytosol_0)
   Genes: fig|1185660.4.peg.859

11. S adenosyl L methionine carboxy lyase 5 deoxy 5 adenosyl3 aminopropylmethylsulfonium forming, EC 4.1.1.50
   S-Adenosyl-L-methionine + H+ => CO2 + S-Adenosylmethioninamine  (cytosol_0)
   Genes: fig|1185660.4.peg.457

12. S-Adenosylmethioninamine:putrescine 3-aminopropyltransferase, EC 2.5.1.16
   Putrescine + S-Adenosylmethioninamine => H+ + 5-Methylthioadenosine + Spermidine  (cytosol_0)
   Genes: fig|1185660.4.peg.3804

13. S methyl 5 thioadenosine phosphate S methyl 5 thio alpha D ribosyl transferase, EC 2.4.2.28
   Phosphate + 5-Methylthioadenosine <=> Adenine + methylthioribose-1-phosphate  (cytosol_0)
   Genes: fig|1185660.4.peg.1568

14. 5-Methylthio-5-deoxy-D-ribose-1-phosphate ketol-isomerase, EC 5.3.1.23
   methylthioribose-1-phosphate <=> methylthioribulose-1-phosphate  (cytosol_0)
   Genes: fig|1185660.4.peg.1492

15. S-Methyl-5-thio-D-ribulose-1-phosphate hydro-lyase, EC 4.2.1.109
   methylthioribulose-1-phosphate => H2O + 2,3-diketo5-methylthio-1-phosphopentane  (cytosol_0)
   Genes: fig|1185660.4.peg.1885

16. 2 3 diketo 5 methylthiopentyl 1 phosphate keto enol isomerase, EC 3.1.3.77, 5.3.2.5
   2,3-diketo5-methylthio-1-phosphopentane <=> 2-Hydroxy-3-keto-5-methylthiopentenyl-1-phosphate  (cytosol_0)
   Genes: fig|1185660.4.peg.1883

17. 2 hydroxy 5 methylthio 3 oxopent 1 enyl phosphate phosphohydrolase, EC 3.1.3.77, 3.1.3.87
   H2O + 2-Hydroxy-3-keto-5-methylthiopentenyl-1-phosphate => Phosphate + 1,2-dihydroxy-3-keto-5-methylthiopentene  (cytosol_0)
   Genes: fig|1185660.4.peg.1883

18. 1 2 dihydroxy 5 methylthiopent 1 en 3 one oxygen oxidoreductase formate forming, EC 1.13.11.54
   O2 + 1,2-dihydroxy-3-keto-5-methylthiopentene => Formate + 2 H+ + 4-methylthio 2-oxobutyrate  (cytosol_0)
   Genes: fig|1185660.4.peg.1884

19. L-methionine:oxidized-thioredoxin S-oxidoreductase, EC 1.8.4.13, 1.8.4.14
   H2O + L-Methionine + trdox <=> L-Methionine S-oxide + trdrd  (cytosol_0)
   Genes: fig|1185660.4.peg.930

20. 5-Methyltetrahydrofolate:L-homocysteine S-methyltransferase, EC 2.1.1.13
   Homocysteine + 5-Methyltetrahydrofolate <=> L-Methionine + Tetrahydrofolate  (cytosol_0)
   Genes: fig|1185660.4.peg.1415 or fig|1185660.4.peg.1417

21. O3 acetyl L serine hydrogen sulfide 2 amino 2 carboxyethyltransferase, EC 2.5.1.47, 2.5.1.65
   H2S + O-Acetyl-L-serine => Acetate + L-Cysteine  (cytosol_0)
   Genes: fig|1185660.4.peg.3364 or fig|1185660.4.peg.3699

22. L Cysteine hydrogen sulfide lyase deaminating pyruvate forming, EC 4.1.99.1, 4.4.1.1, 4.4.1.28
   H2O + L-Cysteine => NH3 + Pyruvate + H+ + H2S  (cytosol_0)
   Genes: fig|1185660.4.peg.4403 or fig|1185660.4.peg.3490

Genes: fig|1185660.4.peg.1633, fig|1185660.4.peg.3364, fig|1185660.4.peg.3699, fig|1185660.4.peg.1885, fig|1185660.4.peg.1492, fig|1185660.4.peg.1568, fig|1185660.4.peg.339, fig|1185660.4.peg.4403, fig|1185660.4.peg.3490, fig|1185660.4.peg.859, fig|1185660.4.peg.2760, fig|1185660.4.peg.1115, fig|1185660.4.peg.930, fig|1185660.4.peg.2761, fig|1185660.4.peg.1988, fig|1185660.4.peg.2762, fig|1185660.4.peg.109, fig|1185660.4.peg.3703, fig|1185660.4.peg.1884, fig|1185660.4.peg.1415, fig|1185660.4.peg.1417, fig|1185660.4.peg.3804, fig|1185660.4.peg.847, fig|1185660.4.peg.1888, fig|1185660.4.peg.1883, fig|1185660.4.peg.457

Subsystem: Cysteine and methionine metabolism